One subsystem of EMBL GEMs Staphylococcus hominis subsp hominis C80, a genome-scale metabolic model of Staphylococcus hominis subsp hominis C80: 20 reactions and 26 genes.
The model file names no subsystems; reactions are grouped by the subsystem or pathway that their identifiers have in BiGG, VMH, KEGG or MetaCyc, so a group may be only a fragment of its pathway.

- 2 H+ [cytosol] + 0.5 O2 [cytosol] + Ubiquinol-8 [cytosol] => H2O [cytosol] + Ubiquinone-8 [cytosol] + 2 H+ [extracellular space]. Cytochrome oxidase bd (ubiquinol-8: 2 protons), encoded by qoxC [WP_002448120_1] and EGX58_RS01260 [WP_002448141_1] and qoxD [WP_002448242_1] and EGX58_RS01265 [WP_002448254_1] and qoxA [WP_002455508_1] and WP_002455509.1.
- Glycerol 3-phosphate + Ubiquinone-8 => Dihydroxyacetone phosphate + Ubiquinol-8 in the cytosol. Glycerol-3-phosphate dehydrogenase (ubiquinone-8), encoded by WP_037554435.1.
- H+ + NADH + Ubiquinone-8 => NAD+ + Ubiquinol-8 in the cytosol. NADH dehydrogenase (ubiquinone-8 ), encoded by WP_002454523.1 and WP_002455548.1 and EGX58_RS02115 [WP_002455555_1] and EGX58_RS02130 [WP_002455556_1] and WP_002455677.1 and WP_002455788.1.
- H+ + NADPH + Ubiquinone-8 => NADP+ + Ubiquinol-8 in the cytosol. NADPH Quinone Reductase (Ubiquinone-8), encoded by WP_002455024.1.
- 2 H+ [cytosol] + Nitrate [cytosol] + Ubiquinol-8 [cytosol] => H2O [cytosol] + Nitrite [cytosol] + Ubiquinone-8 [cytosol] + 2 H+ [extracellular space]. Nitrate reductase (Ubiquinol-8), encoded by WP_002448445.1 and WP_002448574.1 and WP_002454910.1 and narH [WP_002454911_1].
- H2O + Pyruvate + Ubiquinone-8 => Acetate + CO2 + Ubiquinol-8 in the cytosol. Pyruvate oxidase, encoded by EGX58_RS06180 [WP_002449340_1].
- H+ + NADPH + Ubiquinone => NADP+ + Ubiquinol in the cytosol. QRr, encoded by EGX58_RS06970 [WP_002448474_1].
- FADH2 + Ubiquinone-8 => FAD + Ubiquinol-8 in the cytosol. Succinate dehyrdogenase, encoded by EGX58_RS01005 [WP_002449979_1] and sdhA [WP_002450011_1] and WP_002455470.1.
- H+ + NADPH + Oxidized thioredoxin => NADP+ + Reduced thioredoxin in the cytosol. Thioredoxin reductase (NADPH) (EC 1.8.1.9), encoded by trxB [WP_002448085_1] or EGX58_RS02280 [WP_002448188_1] or WP_002454529.1.
- 2 H+ [cytosol] + 2 Plastocyanin(Cu2+) [periplasm] + Plastoquinol [periplasm] => 4 H+ [periplasm] + 2 Plastocyanin(Cu+) [periplasm] + Plastoquinone [periplasm]. Cytochrome b6/f complex periplasm, no gene assigned.
- 4 H+ [cytosol] + 0.5 O2 [periplasm] + 2 Plastocyanin(Cu+) [periplasm] => 2 H+ [periplasm] + H2O [periplasm] + 2 Plastocyanin(Cu2+) [periplasm]. Cytochrome c oxidase, synechocystis (2 protons periplasm), no gene assigned.
- 4 H+ [cytosol] + NADPH [cytosol] + Plastoquinone [periplasm] => NADP+ [cytosol] + 3 H+ [periplasm] + Plastoquinol [periplasm]. NAD(P)H dehydrogenase (plastoquinone-8 & 3 protons) (periplasm), no gene assigned.
- 2-Demethylmenaquinol 8 [cytosol] + Dimethyl sulfoxide [extracellular space] => 2-Demethylmenaquinone 8 [cytosol] + Dimethyl sulfide [extracellular space] + H2O [extracellular space]. Dimethyl sulfoxide reductase (Demethylmenaquinol 8), no gene assigned.
- 2-Demethylmenaquinone 8 + Glycerol 3-phosphate => 2-Demethylmenaquinol 8 + Dihydroxyacetone phosphate in the cytosol. Glycerol-3-phosphate dehydrogenase (demethylmenaquinone-8) (EC 1.1.99.5), encoded by WP_037554435.1.
- 2-Demethylmenaquinone 8 [cytosol] + 3.8 H+ [cytosol] + NADH [cytosol] => 2-Demethylmenaquinol 8 [cytosol] + NAD+ [cytosol] + 2.8 H+ [extracellular space]. NADH dehydrogenase (demethylmenaquinone-8 & 2.8 protons) (EC 1.6.5.3), encoded by WP_002454523.1 and WP_002455548.1 and EGX58_RS02115 [WP_002455555_1] and EGX58_RS02130 [WP_002455556_1] and WP_002455677.1 and WP_002455788.1.
- 2-Demethylmenaquinone 8 + H+ + NADH => 2-Demethylmenaquinol 8 + NAD+ in the cytosol. NADH dehydrogenase (demethylmenaquinone-8 & 0 protons), encoded by WP_002454523.1 and WP_002455548.1 and EGX58_RS02115 [WP_002455555_1] and EGX58_RS02130 [WP_002455556_1] and WP_002455677.1 and WP_002455788.1.
- Glycerol 3-phosphate + Menaquinone 8 => Dihydroxyacetone phosphate + Menaquinol 8 in the cytosol. Glycerol-3-phosphate dehydrogenase (menaquinone-8), encoded by WP_037554435.1.
- 2 H+ [cytosol] + Menaquinol 8 [cytosol] + Nitrate [cytosol] => H2O [cytosol] + Menaquinone 8 [cytosol] + Nitrite [cytosol] + 2 H+ [extracellular space]. Nitrate reductase (Menaquinol-8), encoded by WP_002448445.1 and WP_002448574.1 and WP_002454910.1 and narH [WP_002454911_1].
- H+ + Menaquinone 8 + NADH => Menaquinol 8 + NAD+ in the cytosol. NADH dehydrogenase (menaquinone-8 & 0 protons), encoded by WP_002454523.1 and WP_002455548.1 and EGX58_RS02115 [WP_002455555_1] and EGX58_RS02130 [WP_002455556_1] and WP_002455677.1 and WP_002455788.1.
- 3 H+ [cytosol] + Menaquinone 8 [cytosol] + NADH [cytosol] => Menaquinol 8 [cytosol] + NAD+ [cytosol] + 2 H+ [extracellular space]. NADH dehydrogenase (menaquinone-8 & 2 protons) (EC 1.6.5.3), encoded by WP_002454523.1 and WP_002455548.1 and EGX58_RS02115 [WP_002455555_1] and EGX58_RS02130 [WP_002455556_1] and WP_002455677.1 and WP_002455788.1.

Subsystem: Oxidative Phosphorylation